Anabaena_variabilis_ATCC_29413_(Anabaena_flos-aquae_UTEX_1444)_SEED_model (kbaseattic/transform): Folate biosynthesis
Organism: Trichormus variabilis ATCC 29413
16 reactions and 21 genes.
The model file names no subsystems; reactions are grouped by the subsystem or pathway that their identifiers have in BiGG, VMH, KEGG or MetaCyc, so a group may be only a fragment of its pathway.

1. GTP 7,8-8,9-dihydrolase, EC 3.5.4.16
   H2O + GTP -> Formamidopyrimidine nucleoside triphosphate  (cytosol_0)
   Genes: Anabaena_variabilis.CDS.3620 or Anabaena_variabilis.CDS.2930

2. Formamidopyrimidine nucleoside triphosphate 7,8-8,9-dihydrolase, EC 3.5.4.16
   H2O + Formamidopyrimidine nucleoside triphosphate <-> H+ + 2,5-Diaminopyrimidine nucleoside triphosphate + Formate  (cytosol_0)
   Genes: Anabaena_variabilis.CDS.3620 or Anabaena_variabilis.CDS.2930

3. GTP 7,8-8,9-dihydrolase, EC 6.-.-.-
   2,5-Diaminopyrimidine nucleoside triphosphate <-> 2,5-Diamino-6-(5'-triphosphoryl-3',4'-trihydroxy-2'-oxopentyl)- amino-4-oxopyrimidine  (cytosol_0)
   Genes: Anabaena_variabilis.CDS.3620 or Anabaena_variabilis.CDS.2930

4. 2-Amino-4-hydroxy-6-(erythro-1,2,3-trihydroxypropyl), EC 3.5.4.16
   2,5-Diamino-6-(5'-triphosphoryl-3',4'-trihydroxy-2'-oxopentyl)- amino-4-oxopyrimidine -> H2O + 7,8-Dihydroneopterin 3'-triphosphate  (cytosol_0)
   Genes: Anabaena_variabilis.CDS.3620 or Anabaena_variabilis.CDS.2930

5. 2-Amino-4-hydroxy-6-(erythro-1,2,3-trihydroxypropyl), EC 4.2.3.12
   7,8-Dihydroneopterin 3'-triphosphate <-> H+ + Triphosphate + 6-Pyruvoyltetrahydropterin  (cytosol_0)
   Genes: Anabaena_variabilis.CDS.3580

6. 6-Lactoyl-5,6,7,8-tetrahydropterin:NADP+ 2'-oxidoreductase, EC 1.1.1.220
   NADP + 6-Lactoyl-5,6,7,8-tetrahydropterin <-> H+ + 6-Pyruvoyltetrahydropterin + NADPH  (cytosol_0)
   Genes: Anabaena_variabilis.CDS.3619

7. 2-Amino-4-hydroxy-6-(erythro-1,2,3-trihydroxypropyl), EC 3.1.3.1
   3 H2O + 7,8-Dihydroneopterin 3'-triphosphate -> 3 H+ + 3 Phosphate + Dihydroneopterin  (cytosol_0)
   Genes: Anabaena_variabilis.CDS.5534 or Anabaena_variabilis.CDS.486 or Anabaena_variabilis.CDS.6185 or Anabaena_variabilis.CDS.4896 or Anabaena_variabilis.CDS.4340 or Anabaena_variabilis.CDS.1379 or Anabaena_variabilis.CDS.4463 or Anabaena_variabilis.CDS.3625

8. 2-Amino-4-hydroxy-6-(D-erythro-1,2,3-trihydroxypropyl)-7,8-, EC 4.1.2.25
   Dihydroneopterin <-> 6-hydroxymethyl dihydropterin + Glycolaldehyde  (cytosol_0)
   Genes: Anabaena_variabilis.CDS.4417

9. 2-Amino-4-hydroxy-6-hydroxymethyl-7,8-dihydropteridine:4-, EC 2.5.1.15
   6-hydroxymethyl dihydropterin + ABEE <-> Dihydropteroate + H2O  (cytosol_0)
   Genes: Anabaena_variabilis.CDS.4492

10. 7,8-dihydropteroate:L-glutamate ligase (ADP-forming), EC 6.3.2.17
   Dihydropteroate + ATP + L-Glutamate -> H+ + Dihydrofolate + Phosphate + ADP  (cytosol_0)
   Genes: Anabaena_variabilis.CDS.4954 and Anabaena_variabilis.CDS.4954

11. ATP:2-amino-4-hydroxy-6-hydroxymethyl-7,8-dihydropteridine, EC 2.7.6.3
   6-hydroxymethyl dihydropterin + ATP <-> AMP + 2-Amino-4-hydroxy-6-hydroxymethyl-7-8-dihydropteridinediphosphate  (cytosol_0)
   Genes: Anabaena_variabilis.CDS.1776 or Anabaena_variabilis.CDS.472

12. 2-Amino-4-hydroxy-6-hydroxymethyl-7,8-dihydropteridine-, EC 2.5.1.15
   2-Amino-4-hydroxy-6-hydroxymethyl-7-8-dihydropteridinediphosphate + ABEE -> Dihydropteroate + PPi  (cytosol_0)
   Genes: Anabaena_variabilis.CDS.4492

13. chorismate:L-glutamine aminotransferase, EC 2.6.1.85
   L-Glutamine + Chorismate <-> ADC + L-Glutamate  (cytosol_0)
   Genes: Anabaena_variabilis.CDS.4696 or Anabaena_variabilis.CDS.4696 or (Anabaena_variabilis.CDS.3893 or Anabaena_variabilis.CDS.6363)

14. Tetrahydrofolate:L-glutamate gamma-ligase (ADP-forming), EC 6.3.2.17
   ATP + Tetrahydrofolate + L-Glutamate -> H+ + Phosphate + THF-L-glutamate + ADP  (cytosol_0)
   Genes: Anabaena_variabilis.CDS.4954 and Anabaena_variabilis.CDS.4954

15. 4-amino-4-deoxychorismate pyruvate-lyase, EC 4.1.3.38
   ADC -> H+ + Pyruvate + ABEE  (cytosol_0)
   Genes: Anabaena_variabilis.CDS.1372

16. Tetrahydrobiopterin:NADP+ oxidoreductase, EC 1.1.1.153
   NADP + Tetrahydrobiopterin <-> H+ + 6-Lactoyl-5,6,7,8-tetrahydropterin + NADPH  (cytosol_0)
   Genes: Anabaena_variabilis.CDS.3619